One subsystem of Lactobacillus brevis strain ZG1 (Tjmoutinho/Lactobacillus), a genome-scale metabolic model of Levilactobacillus brevis: 13 reactions and 2 genes.
The model file names no subsystems; reactions are grouped by the subsystem or pathway that their identifiers have in BiGG, VMH, KEGG or MetaCyc, so a group may be only a fragment of its pathway.

1. (S)-3-Hydroxyhexadecanoyl-CoA:NAD+ oxidoreductase, EC 1.1.1.211, 1.1.1.35
   NAD + (S)-3-Hydroxyhexadecanoyl-CoA ⇌ NADH + H+ + 3-Oxopalmitoyl-CoA  (cytosol)
   Genes: 1580_._170_._peg_._1338 or 1580_._170_._peg_._1338

2. myristoyl-CoA:acetylCoA C-myristoyltransferase, EC 2.3.1.155, 2.3.1.16
   Acetyl-CoA + Myristoyl-CoA ⇌ CoA + 3-Oxopalmitoyl-CoA  (cytosol)
   Genes: 1580_._170_._peg_._344

3. Hexanoyl-CoA:acetyl-CoA C-acyltransferase, EC 2.3.1.16
   Acetyl-CoA + Hexanoyl-CoA ⇌ CoA + 3-Oxooctanoyl-CoA  (cytosol)
   Genes: 1580_._170_._peg_._344

4. (S)-Hydroxyoctanoyl-CoA:NAD+ oxidoreductase, EC 1.1.1.211, 1.1.1.35
   NAD + (S)-Hydroxyoctanoyl-CoA ⇌ NADH + H+ + 3-Oxooctanoyl-CoA  (cytosol)
   Genes: 1580_._170_._peg_._1338 or 1580_._170_._peg_._1338

5. (S)-3-Hydroxytetradecanoyl-CoA:NAD+ oxidoreductase, EC 1.1.1.211, 1.1.1.35
   NAD + (S)-3-Hydroxytetradecanoyl-CoA ⇌ NADH + H+ + 3-Oxotetradecanoyl-CoA  (cytosol)
   Genes: 1580_._170_._peg_._1338 or 1580_._170_._peg_._1338

6. Lauroyl-CoA:acetyl-CoA C-acyltransferase, EC 2.3.1.16
   Acetyl-CoA + Lauroyl-CoA ⇌ CoA + 3-Oxotetradecanoyl-CoA  (cytosol)
   Genes: 1580_._170_._peg_._344

7. (S)-Hydroxydecanoyl-CoA:NAD+ oxidoreductase, EC 1.1.1.211, 1.1.1.35
   NAD + (S)-Hydroxydecanoyl-CoA ⇌ NADH + H+ + 3-Oxodecanoyl-CoA  (cytosol)
   Genes: 1580_._170_._peg_._1338 or 1580_._170_._peg_._1338

8. Octanoyl-CoA:acetyl-CoA C-acyltransferase, EC 2.3.1.16
   Acetyl-CoA + Octanoyl-CoA ⇌ CoA + 3-Oxodecanoyl-CoA  (cytosol)
   Genes: 1580_._170_._peg_._344

9. Decanoyl-CoA:acetyl-CoA C-acyltransferase, EC 2.3.1.16
   Acetyl-CoA + Decanoyl-CoA ⇌ CoA + 3-Oxododecanoyl-CoA  (cytosol)
   Genes: 1580_._170_._peg_._344

10. (S)-3-Hydroxydodecanoyl-CoA:NAD+ oxidoreductase, EC 1.1.1.211, 1.1.1.35
   NAD + (S)-3-Hydroxydodecanoyl-CoA ⇌ NADH + H+ + 3-Oxododecanoyl-CoA  (cytosol)
   Genes: 1580_._170_._peg_._1338 or 1580_._170_._peg_._1338

11. (3S)-3-Hydroxyacyl-CoA:NAD+ oxidoreductase, EC 1.1.1.-, 1.1.1.211, 1.1.1.35
   NAD + (S)-3-Hydroxyacyl-CoA ⇌ NADH + H+ + 3-Oxoacyl-CoA  (cytosol)
   Genes: 1580_._170_._peg_._1338

12. (S)-Hydroxyhexanoyl-CoA:NAD+ oxidoreductase, EC 1.1.1.211, 1.1.1.35
   NAD + (S)-Hydroxyhexanoyl-CoA ⇌ NADH + H+ + 3-Oxohexanoyl-CoA  (cytosol)
   Genes: 1580_._170_._peg_._1338 or 1580_._170_._peg_._1338

13. butanoyl-CoA:acetyl-CoA C-butanoyltransferase, EC 2.3.1.16, 2.3.1.9
   Acetyl-CoA + Butyryl-CoA ⇌ CoA + 3-Oxohexanoyl-CoA  (cytosol)
   Genes: 1580_._170_._peg_._344 or 1580_._170_._peg_._344

Genes: 1580_._170_._peg_._1338, 1580_._170_._peg_._344

Subsystem: Fatty acid elongation